reduced_model_S15 (LewisLabUCSD/iCHO3K): CITRIC ACID CYCLE
Organism: an organism or community that the file does not name
19 reactions and 27 genes.

1. isocitrate dehydrogenase (NADP), EC 1.1.1.42
   NADP+ + isocitrate <=> H+ + NADPH + oxalatosuccinate(3-)  (cytosol)
   Genes: Idh1 or LOC100761102

2. fumarase, EC 4.2.1.2
   fumarate + h2o <=> (s)-malate(2-)  (cytosol)
   Genes: Fh

3. malate dehydrogenase, EC 1.1.1.299, 1.1.1.37
   NAD+ + (s)-malate(2-) <=> H+ + NADH + oxaloacetate  (cytosol)
   Genes: Mdh1b or Mdh1

4. isocitrate dehydrogenase (NADP)
   NADP+ + isocitrate => 2-oxoglutarate + co2 + NADPH  (cytosol)
   Genes: Idh1 or LOC100761102

5. Isocitrate dehydrogenase (NADP+), EC 1.1.1.42
   isocitrate + NADP+ => 2-oxoglutarate + co2 + NADPH  (peroxisome)
   Genes: Idh1 or LOC100761102

6. malate dehydrogenase, peroxisomal
   (s)-malate(2-) + NAD+ <=> oxaloacetate + H+ + NADH  (peroxisome)
   Genes: Mdh1b or Mdh1

7. Succinate:Ubiquinone Oxidoreductase
   succinate + ubiquinone-10 => ubiquinol-10 + fumarate  (mitochondrion)
   Genes: Sdha and Sdhb and Sdhc and Sdhd

8. fumarase, mitochondrial, EC 4.2.1.2
   h2o + fumarate <=> (s)-malate(2-)  (mitochondrion)
   Genes: Fh

9. malate dehydrogenase, mitochondrial, EC 1.1.1.299, 1.1.1.37
   NAD+ + (s)-malate(2-) <=> H+ + oxaloacetate + NADH  (mitochondrion)
   Genes: Mdh2

10. citrate synthase, EC 2.3.3.1, 2.3.3.16, 2.3.3.3
   h2o + acetyl-coa + oxaloacetate => CoA + H+ + citrate  (mitochondrion)
   Genes: Cs

11. Aconitase (half-reaction A, Citrate hydro-lyase)
   citrate <=> h2o + cis-aconitate  (mitochondrion)
   Genes: Aco2

12. Aconitase (half-reaction B, Isocitrate hydro-lyase)
   isocitrate <=> h2o + cis-aconitate  (mitochondrion)
   Genes: Aco2

13. Aconitate hydratase, EC 4.2.1.3
   citrate <=> isocitrate  (mitochondrion)
   Genes: Aco2

14. Isocitrate dehydrogenase (NAD+), EC 1.1.1.286, 1.1.1.41
   NAD+ + isocitrate => 2-oxoglutarate + NADH + co2  (mitochondrion)
   Genes: (Idh3a and Idh3b and Idh3g) or LOC100772968

15. 2-oxoglutarate dehydrogenase, EC 1.2.1.52, 1.2.4.2, 1.8.1.4
   CoA + 2-oxoglutarate + NAD+ => NADH + co2 + succinyl-coa  (mitochondrion)
   Genes: (Dld or LOC113833384) and Dlst and (Ogdh or Ogdhl)

16. Succinate--CoA ligase (GDP-forming), EC 6.2.1.4
   CoA + succinate + gtp c10h12n5o14p3 <=> phosphate + succinyl-coa + gdp c10h12n5o11p2  (mitochondrion)
   Genes: Suclg1 and Suclg2

17. Succinate--CoA ligase (ADP-forming), EC 6.2.1.5
   CoA + succinate + atp c10h12n5o13p3 <=> adp c10h12n5o10p2 + phosphate + succinyl-coa  (mitochondrion)
   Genes: Suclg1 and Sucla2

18. Isocitrate dehydrogenase (NADP+)
   NADP+ + isocitrate <=> 2-oxoglutarate + co2 + NADPH  (mitochondrion)
   Genes: Idh2 or LOC100764431

19. L-Alanine:2-oxoglutarate aminotransferase Glutamate metabolism / Alanine and aspartate metabolism EC:2.6.1.2
   l-alanine + 2-oxoglutarate <=> pyruvate + l-glutamate(1-)  (mitochondrion)
   Genes: Gpt2